One subsystem of Path2Models BMID000000141495, a genome-scale metabolic model of Bifidobacterium animalis subsp. lactis (strain BB-12): 1 reaction and 2 genes.
The model assigns no subsystems; reactions are grouped by the KEGG pathway of their KEGG reaction, so a group may be only a fragment of its pathway. Arrows are two-way because the pipeline did not curate directions.

1. Acetyl-CoA:carbon-dioxide ligase (ADP-forming), EC 6.4.1.2
   H(+) + malonyl-CoA(5-) + ADP + phosphate <-> acetyl-CoA(4-) + ATP + bicarbonate  (intracellular)
   Genes: BIF_01199 or BIF_01420

Genes: BIF_01199, BIF_01420

Subsystem: Tetracycline biosynthesis